One subsystem of Lactobacillus plantarum strain NL42 (Tjmoutinho/Lactobacillus), a genome-scale metabolic model of Lactiplantibacillus plantarum: 9 reactions and 19 genes.
The model file names no subsystems; reactions are grouped by the subsystem or pathway that their identifiers have in BiGG, VMH, KEGG or MetaCyc, so a group may be only a fragment of its pathway.

- 2 Cytochrome c3+ + D-Lactate <=> Pyruvate + 2 H+ + 2 Cytochrome c2+ in the cytosol. (R)-Lactate:ferricytochrome-c 2-oxidoreductase (EC 1.1.2.4), encoded by 1590_._146_._peg_._1763 or 1590_._146_._peg_._2665 or 1590_._146_._peg_._691.
- O2 + Phosphate + Pyruvate + H+ => CO2 + H2O2 + Acetylphosphate in the cytosol. Pyruvate:oxygen 2-oxidoreductase (phosphorylating) (EC 1.2.3.3), encoded by 1590_._146_._peg_._2260 or 1590_._146_._peg_._3053 or 1590_._146_._peg_._3055 or 1590_._146_._peg_._670 or 1590_._146_._peg_._672.
- H2O + ATP + Pyruvate => Phosphate + AMP + Phosphoenolpyruvate + 3 H+ in the cytosol. ATP:pyruvate,water phosphotransferase (EC 2.7.9.2), encoded by 1590_._146_._peg_._1634.
- NAD + D-Lactate <=> NADH + Pyruvate + H+ in the cytosol. (R)-Lactate:NAD+ oxidoreductase (EC 1.1.1.28), encoded by (1590_._146_._peg_._1763 or 1590_._146_._peg_._2665 or 1590_._146_._peg_._691) or (1590_._146_._peg_._1763 or 1590_._146_._peg_._2665 or 1590_._146_._peg_._691).
- 2 Cytochrome c3+ + L-Lactate <=> Pyruvate + 2 H+ + 2 Cytochrome c2+ in the cytosol. (S)-Lactate:ferricytochrome-c 2-oxidoreductase (EC 1.1.2.3), encoded by 1590_._146_._peg_._1017 or 1590_._146_._peg_._2033 or 1590_._146_._peg_._334 or 1590_._146_._peg_._440 or 1590_._146_._peg_._880.
- Acetyl-CoA + Formate <=> CoA + Pyruvate in the cytosol. Acetyl-CoA:formate C-acetyltransferase (EC 2.3.1.54), encoded by 1590_._146_._peg_._2802 or 1590_._146_._peg_._2803.
- Oxaloacetate + H+ => CO2 + Pyruvate in the cytosol. oxaloacetate carboxy-lyase (pyruvate-forming) (EC 1.1.1.38, 1.1.1.40, 4.1.1.112), encoded by 1590_._146_._peg_._1455.
- NAD + L-Malate => NADH + CO2 + Pyruvate in the cytosol. (S)-malate:NAD+ oxidoreductase (decarboxylating) (EC 1.1.1.38, 1.1.1.39), encoded by 1590_._146_._peg_._895.
- NADP + L-Malate => NADPH + CO2 + Pyruvate in the cytosol. (S)-Malate:NADP+ oxidoreductase(oxaloacetate-decarboxylating) (EC 1.1.1.40), encoded by 1590_._146_._peg_._883.

Subsystem: Pyruvate metabolism